Organism: Homo sapiens
Category: Metabolic

Description
A triglyceride (TG, triacylglycerol, TAG, or triacylglyceride) is an ester derived from glycerol and three fatty acids. Triglycerides are the main constituents of body fat in humans and other animals, as well as vegetable fat. They are also present in the blood to enable the bidirectional transference of adipose fat and blood glucose from the liver, and are a major component of human skin oils. (Wikipedia) De novo biosynthesis of triglycerides is also known as the phosphatidic acid pathway, and it is mainly associated with the liver and adipose tissue. All membrane-localized enzymes are coloured dark green in the image. First, dihydroxyacetone phosphate (or glycerone phosphate) from glycolysis is used by the cytosolic enzyme glycerol-3-phosphate dehydrogenase [NAD(+)] to synthesize sn-glycerol 3-phosphate. Second, the mitochondrial outer membrane enzyme glycerol-3-phosphate acyltransferase esterifies an acyl-group to the sn-1 position of sn-glycerol 3-phosphate to form 1-acyl-sn-glycerol 3-phosphate (lysophosphatidic acid or LPA). The next three steps are localized to the endoplasmic reticulum membrane. The enzyme 1-acyl-sn-glycerol-3-phosphate acyltransferase converts LPA into phosphatidic acid (1,2-diacyl-sn-glycerol 3-phosphate) by esterifying an acyl-group to the sn-2 position of the glycerol backbone. Next, magnesium-dependent phosphatidate phosphatase catalyzes the conversion of phosphatidic acid into diacylglycerol. Last, the enzyme diacylglycerol O-acyltransferase synthesizes triacylglycerol from diacylglycerol and a fatty acyl-CoA.

Reactions and transport
1. NADH + Dihydroxyacetone phosphate + Hydrogen Ion => NAD + Glycerol 3-phosphate; enzyme: Glycerol-3-phosphate dehydrogenase [NAD(+)], cytoplasmic (GPD1)
2. Glycerol 3-phosphate + Erucoyl-CoA => Coenzyme A + LPA(22:1(13Z)/0:0); enzyme: Glycerol-3-phosphate acyltransferase 1, mitochondrial (GPAM)
3. LPA(22:1(13Z)/0:0) + Eicosadienoyl-CoA => Coenzyme A + PA(22:1(13Z)/20:2(11Z,14Z)); enzyme: 1-acyl-sn-glycerol-3-phosphate acyltransferase alpha (AGPAT1)
4. Water + PA(22:1(13Z)/20:2(11Z,14Z)) => DG(22:1(13Z)/20:2(11Z,14Z)/0:0) + Phosphate; enzyme: Phosphatidate phosphatase LPIN1 (LPIN1)
5. Osbondoyl-CoA + DG(22:1(13Z)/20:2(11Z,14Z)/0:0) => Coenzyme A + TG(22:1(13Z)/20:2(11Z,14Z)/22:5(4Z,7Z,10Z,13Z,16Z)); enzyme: Diacylglycerol O-acyltransferase 1 (DGAT1)

Linked pathways
Glycolysis via Dihydroxyacetone phosphate

Proteins
Glycerol-3-phosphate acyltransferase 1, mitochondrial (GPAM, Q9HCL2); Glycerol-3-phosphate dehydrogenase [NAD(+)], cytoplasmic (GPD1, P21695); 1-acyl-sn-glycerol-3-phosphate acyltransferase alpha (AGPAT1, Q99943); Diacylglycerol O-acyltransferase 1 (DGAT1, O75907); Phosphatidate phosphatase LPIN1 (LPIN1, Q14693)

Metabolites
Coenzyme A; DG(22:1(13Z)/20:2(11Z,14Z)/0:0); Dihydroxyacetone phosphate; Eicosadienoyl-CoA; Erucoyl-CoA; Glycerol 3-phosphate; Hydrogen Ion; LPA(22:1(13Z)/0:0); NAD; NADH; Osbondoyl-CoA; PA(22:1(13Z)/20:2(11Z,14Z)); Phosphate; TG(22:1(13Z)/20:2(11Z,14Z)/22:5(4Z,7Z,10Z,13Z,16Z)); Water

References
PMID 18238778, PMID 21873652, PMID 16214399, PMID 8944226, PMID 24549054, PMID 7772607, PMID 14702039, PMID 17974005

Pathway: De Novo Triacylglycerol Biosynthesis TG(22:1(13Z)/20:2(11Z,14Z)/22:5(4Z,7Z,10Z,13Z,16Z)) (SMP0036868, PW037770)